Pathway: Chloroalkane and chloroalkene degradation - Cellulomonas sp. ES6
KEGG pathway cele00625
Organism: Cellulomonas sp. ES6 (Prokaryotes > Bacteria > Actinomycetota > Cellulomonas)
The steps and any description are KEGG's general ones. This genome's genes are matched to them by orthology.
Only part of this genome's gene assignments is listed here.
Class: Metabolism > Xenobiotics biodegradation and metabolism

Reactions
  trans-3-Chloro-2-propene-1-ol => trans-3-Chloroallyl aldehyde. trans-3-Chloro-2-propene-1-ol + NAD+ <=> trans-3-Chloroallyl aldehyde + NADH + H+ (R05233, EC 1.1.1.1). Catalysed by acetaldehyde dehydrogenase / alcohol dehydrogenase: adhE (P9841_05590); alcohol dehydrogenase, propanol-preferring: adhP (P9841_16390).
  cis-3-Chloro-2-propene-1-ol => cis-3-Chloroallyl aldehyde. cis-3-Chloro-2-propene-1-ol + NAD+ <=> cis-3-Chloroallyl aldehyde + NADH + H+ (R05234, EC 1.1.1.1). Catalysed by acetaldehyde dehydrogenase / alcohol dehydrogenase: adhE; alcohol dehydrogenase, propanol-preferring: adhP.
